MGYG000316505.gff (ParkinsonLab/ChickenGIT_modeling): (S)-propane-1,2-diol degradation
Organism: an organism or community that the file does not name
19 reactions and 4 genes.

1. Ethanol:NAD+ oxidoreductase, EC 1.1.1.1
   NAD + Ethanol <-> H+ + NADH + Acetaldehyde  (cytosol)
   Genes: MGYG000316505_21_19317_21902

2. propanoyl-CoA:phosphate propanoyltransferase, EC 2.3.1.222
   Phosphate + Propionyl-CoA <-> CoA + Propionyl phosphate  (cytosol)
   Genes: MGYG000316505_15_13899_12910

3. Glycerol:NAD+ oxidoreductase, EC 1.1.1.1
   NAD + Glycerol <-> H+ + NADH + D-Glyceraldehyde  (cytosol)
   Genes: MGYG000316505_21_19317_21902

4. Retinol:NAD+ oxidoreductase, EC 1.1.1.1
   NAD + Retinol <-> H+ + NADH + Retinal  (cytosol)
   Genes: MGYG000316505_21_19317_21902

5. Propane-1,3-diol:NAD+ 1-oxidoreductase, EC 1.1.1.1
   H+ + NADH + Propanal <-> NAD + Optal  (cytosol)
   Genes: MGYG000316505_15_46689_45541 or MGYG000316505_21_19317_21902

6. Phenylethylalcohol:NAD+ oxidoreductase, EC 1.1.1.1
   NAD + 2-phenylethanol <-> H+ + NADH + alpha-Tolualdehyde  (cytosol)
   Genes: MGYG000316505_21_19317_21902

7. ATP:branched-chain-fatty-acid 1-phosphotransferase, EC 2.7.2.7, 2.7.2.1, 2.7.2.15, 2.7.2.14
   H+ + ATP + Isobutyrate <-> ADP + 2-Methylpropionyl phosphate  (cytosol)
   Genes: MGYG000316505_15_12869_11688

8. 4-Hydroxyphenylethanol:NAD+ oxidoreductase, EC 1.1.1.1
   NAD + Tyrosol <-> H+ + NADH + 4-Hydroxyphenylacetaldehyde  (cytosol)
   Genes: MGYG000316505_21_19317_21902

9. rxn03282, EC 1.1.1.1
   NAD + 5beta-Cholestane-3alpha,7alpha,26-triol <-> H+ + NADH + 3alpha,7alpha-Dihydroxy-5beta-cholestan-26-al  (cytosol)
   Genes: MGYG000316505_21_19317_21902

10. 3,4-Dihydroxyphenylethyleneglycol:NAD+ oxidoreductase, EC 1.1.1.1
   NAD + 3,4-Dihydroxyphenylethyleneglycol <-> H+ + NADH + 3,4-Dihydroxymandelaldehyde  (cytosol)
   Genes: MGYG000316505_21_19317_21902

11. 3-Methylbutanol:NAD(P) oxidoreductase, EC 1.1.1.1
   NAD + Isoamyl alcohol <-> H+ + NADH + 3-Methylbutanal  (cytosol)
   Genes: MGYG000316505_21_19317_21902

12. 1-hydroxymethylnaphthalene:NAD+ oxidoreductase, EC 1.1.1.1
   NAD + 1-Naphthalenemethanol <-> H+ + NADH + 1-Naphthaldehyde  (cytosol)
   Genes: MGYG000316505_21_19317_21902

13. (2-naphthyl)methanol:NAD+ oxidoreductase, EC 1.1.1.1
   NAD + (2-Naphthyl)methanol <-> H+ + NADH + 2-Naphthaldehyde  (cytosol)
   Genes: MGYG000316505_21_19317_21902

14. Trichloroethanol:NAD+ oxidoreductase, EC 1.1.1.1
   H+ + NADH + Chloral hydrate -> H2O + NAD + Trichloroethanol  (cytosol)
   Genes: MGYG000316505_21_19317_21902

15. alcophosphamide:NAD+ oxidoreductase, EC 1.1.1.1
   H+ + NADH + Aldophosphamide <-> NAD + Alcophosphamide  (cytosol)
   Genes: MGYG000316505_21_19317_21902

16. 2-phenyl-1,3-propanediol monocarbamate:NAD+ oxidoreductase, EC 1.1.1.1
   NAD + 2-Phenyl-1,3-propanediol monocarbamate <-> H+ + NADH + 3-Carbamoyl-2-phenylpropionaldehyde  (cytosol)
   Genes: MGYG000316505_21_19317_21902

17. 4-hydroxy-5-phenyltetrahydro-1,3-oxazin-2-one:NAD+ oxidoreductase, EC 1.1.1.1
   NAD + 4-Hydroxy-5-phenyltetrahydro-1,3-oxazin-2-one <-> H+ + NADH + 5-Phenyl-1,3-oxazinane-2,4-dione  (cytosol)
   Genes: MGYG000316505_21_19317_21902

18. trans-3-Chloro-2-propene-1-ol:NAD+ oxidoreductase, EC 1.1.1.1
   NAD + trans-3-Chloro-2-propene-1-ol <-> H+ + NADH + 3-Chloroallyl aldehyde  (cytosol)
   Genes: MGYG000316505_21_19317_21902

19. cis-3-Chloro-2-propene-1-ol:NAD+ oxidoreductase, EC 1.1.1.1
   NAD + cis-3-Chloro-2-propene-1-ol <-> H+ + NADH + cis-3-Chloroallyl aldehyde  (cytosol)
   Genes: MGYG000316505_21_19317_21902